One subsystem of 105841.48 (emmamglass/ProbioticsAndWomensHealth), a genome-scale metabolic model of Anaerostipes caccae: 16 reactions and 19 genes.
The model file names no subsystems; reactions are grouped by the subsystem or pathway that their identifiers have in BiGG, VMH, KEGG or MetaCyc, so a group may be only a fragment of its pathway.
The model names genes by KEGG entries, such as acac:EYQ97_09610. These are probably homologs, not this organism's own genes.

1. Rxnbwi-19.X, EC 2.7.1.23
   ATP + NAD <-> NADP + ADP + H+  (cytosol)
   Genes: acac:EYQ97_09610

2. NAD diphosphatase, EC 3.6.1.22, 3.6.1.9
   H2O + NAD -> AMP + 2 H+ + Nicotinamide ribonucleotide  (cytosol)
   Genes: arf:AR1Y2_0359

3. Nicotinamide ribonucleotide phosphohydrolase, EC 3.1.3.5
   Nicotinamide ribonucleotide + H2O <-> Phosphate + N-Ribosylnicotinamide  (cytosol)
   Genes: pdh:B9T62_01610 or gpa:GPA_27650 or elm:ELI_2095 or acac:EYQ97_07280

4. N-ribosylnicotinamide ribohydrolase, EC 3.2.2.-, 3.2.2.1
   N-Ribosylnicotinamide + H2O -> Nicotinamide + beta-D-Ribofuranose + H+  (cytosol)
   Genes: acac:EYQ97_09230 or ppe:PEPE_0161

5. N-Ribosylnicotinamide:orthophosphate ribosyltransferase, EC 2.4.2.1
   Phosphate + N-Ribosylnicotinamide <-> H+ + Nicotinamide + Ribose 1-phosphate  (cytosol)
   Genes: acac:EYQ97_08660

6. Nicotinamidase, EC 3.5.1.19, 3.5.1.4
   H2O + Nicotinamide <-> NH3 + Niacin  (cytosol)
   Genes: acac:EYQ97_17365

7. Nicotinate D-ribonucleoside:orthophosphate ribosyltransferase, EC 2.4.2.1
   Nicotinate D-ribonucleoside + Phosphate <-> Niacin + H+ + Ribose 1-phosphate  (cytosol)
   Genes: acac:EYQ97_08660

8. Nicotinate Phosphoribosyltransferase, EC 2.4.2.11
   Nicotinate ribonucleotide + PPi <-> PRPP + Niacin  (cytosol)
   Genes: acac:EYQ97_01455 or aaxa:NCTC10138_01451

9. Atp:Nicotinamide-Nucleotide Adenylyltransferase, Nucleus, EC 2.7.7.1, 2.7.7.18
   ATP + Nicotinamide ribonucleotide <-> NAD + PPi  (cytosol)
   Genes: acac:EYQ97_07330 or cpro:CPRO_05830 or mul:MUL_3692

10. Nicotinamide-D-ribonucleotide amidohydrolase, EC 3.5.1.42
   H2O + Nicotinamide ribonucleotide <-> NH3 + Nicotinate ribonucleotide  (cytosol)
   Genes: acac:EYQ97_10930

11. Nicotinate D-ribonucleotide phosphohydrolase, EC 3.1.3.5
   H2O + Nicotinate ribonucleotide -> Phosphate + Nicotinate D-ribonucleoside  (cytosol)
   Genes: pdh:B9T62_01610 or gpa:GPA_27650 or elm:ELI_2095 or acac:EYQ97_07280

12. Atp:Nicotinamide-Nucleotide Adenylyltransferase, Nucleus, EC 2.7.7.1, 2.7.7.18
   ATP + Nicotinate ribonucleotide -> PPi + Deamido-NAD  (cytosol)
   Genes: acac:EYQ97_07330 or cpro:CPRO_05830 or mul:MUL_3692

13. Nad(+) Synthase (Glutamine-Hydrolysing), EC 6.3.5.1
   L-Glutamine + Deamido-NAD + H2O + ATP -> L-Glutamate + NAD + PPi + AMP + 2 H+  (cytosol)
   Genes: acac:EYQ97_04325

14. Deamino-NAD+ nucleotidohydrolase, EC 3.6.1.22, 3.6.1.9
   H2O + Deamido-NAD <-> AMP + 2 H+ + Nicotinate ribonucleotide  (cytosol)
   Genes: arf:AR1Y2_0359

15. L-Aspartate Oxidase, EC 1.4.3.16
   O2 + L-Aspartate -> H2O2 + Iminoaspartate  (cytosol)
   Genes: acac:EYQ97_03310

16. Quinolinate Synthase, EC 2.5.1.72
   Iminoaspartate + Glycerone-phosphate -> Quinolinate + 2 H2O + Phosphate + H+  (cytosol)
   Genes: acac:EYQ97_03305

Subsystem: Nicotinate and nicotinamide metabolism